Organism: Acinetobacter calcoaceticus PHEA-2
Category: Metabolite Pathway / Metabolic
Propagated by homology from SMP0002057

Summary
This pathway demonstrates the biosynthesis of tetrahydromonapterin in E.coli. However, it is still unclear about biological role of tetrahydromonapterin. GTP cyclohydrolase 1 generates formic acid and 7,8-dihydroneopterin 3'-triphosphate with cofactor GTP and water. 7,8-dihydroneopterin 3'-triphosphate is converted to dihydromonapterin-triphosphate by d-erythro-7,8-dihydroneopterin triphosphate epimerase (folX). Later, dihydromonapterin-triphosphate is hydroxylated to dihydromethysticin, and eventually form tetrahydromonapterin via dihydromonapterin reductase (folM) with cofactor NADPH.

Pathway: Tetrahydromonapterin Biosynthesis (SMP0470067)